One subsystem of EMBL GEMs Clostridium methylpentosum DSM 5476, a genome-scale metabolic model of Clostridium methylpentosum DSM 5476: 3 reactions.
The model file names no subsystems; reactions are grouped by the subsystem or pathway that their identifiers have in BiGG, VMH, KEGG or MetaCyc, so a group may be only a fragment of its pathway.

- Dihydroneopterin → Glycolaldehyde + 2 Amino 4 hydroxy 6 hydroxymethyl 7 8 dihydropteridine in the cytosol. Dihydroneopterin aldolase, no gene assigned.
- 4-Aminobenzoate + 2 Amino 4 hydroxy 6 hydroxymethyl 7 8 dihydropteridine → Dihydropteroate + H2O in the cytosol. Dihydropteroate synthase, no gene assigned.
- Chorismate + Ammonium → 4-amino-4-deoxychorismate + H2O in the cytosol. PABB (EC 2.6.1.85), no gene assigned.

Subsystem: Folate biosynthesis